poly(3-O-beta-D-glucopyranosyl-N-acetylgalactosamine 1-phosphate) wall teichoic acid biosynthesis in an organism or community that the file does not name
Subsystem of Fischerella-sp-NIES-3754 (paromita98/RECONSTRUCTION-OF-GENOME-SCALE-METABOLIC-MODEL), a genome-scale metabolic model of an organism or community that the file does not name. It holds 4 reactions and 15 genes.

1. ATP phosphohydrolase (protein-secreting), EC 7.1.2.2, 3.6.3.14
   H2O + ATP => Phosphate + H+ + ADP  (cytosol)
   Genes: NZ_AP017305_1_3991529_3993037 or NZ_AP017305_1_1589378_1587714 or NZ_AP017305_1_1979844_1978474 or NZ_AP017305_1_2158480_2157734 or NZ_AP017305_1_2527697_2529160 or NZ_AP017305_1_2606310_2605150 or NZ_AP017305_1_3289421_3287631 or NZ_AP017305_1_3666786_3666019 or NZ_AP017305_1_3685748_3687217 or NZ_AP017305_1_459055_457340 or NZ_AP017305_1_4857315_4855636 or NZ_AP017305_1_5140669_5141430 or NZ_AP017305_1_5243425_5241941 or NZ_AP017305_1_5541099_5539606

2. UDP-N-acetyl-D-glucosamine 2-epimerase, EC 5.1.3.14
   H2O + UDP-N-acetylglucosamine => UDP + N-Acetyl-D-mannosamine  (cytosol)
   Genes: NZ_AP017305_1_1913368_1912274

3. UDP-N-acetyl-D-glucosamine 2-epimerase, EC 5.1.3.14
   UDP-N-acetylglucosamine <=> UDP-N-acetyl-D-mannosamine  (cytosol)
   Genes: NZ_AP017305_1_1913368_1912274

4. N-acetyl-D-mannosamine N-acetylmannosaminohydrolase, EC 5.1.3.14
   H2O + UDP-N-acetyl-D-mannosamine => UDP + N-Acetyl-D-mannosamine  (cytosol)
   Genes: NZ_AP017305_1_1913368_1912274

Genes: NZ_AP017305_1_3991529_3993037, NZ_AP017305_1_1589378_1587714, NZ_AP017305_1_1979844_1978474, NZ_AP017305_1_2158480_2157734, NZ_AP017305_1_2527697_2529160, NZ_AP017305_1_2606310_2605150, NZ_AP017305_1_3289421_3287631, NZ_AP017305_1_3666786_3666019, NZ_AP017305_1_3685748_3687217, NZ_AP017305_1_459055_457340, NZ_AP017305_1_4857315_4855636, NZ_AP017305_1_5140669_5141430, NZ_AP017305_1_5243425_5241941, NZ_AP017305_1_5541099_5539606, NZ_AP017305_1_1913368_1912274